Citric acid cycle in Enterococcus faecalis TX0043
Subsystem of AGORA2 Enterococcus faecalis TX0043, a genome-scale metabolic model of Enterococcus faecalis TX0043, version 2.01. It holds 5 reactions and 7 genes.

1. Citrate Lyase (CITL), EC 4.1.3.6
   Citrate → Acetate + Oxaloacetate  (cytosol)
   Genes: HMPREF9503_RS14860 or HMPREF9503_RS14865 or HMPREF9503_RS14855

2. Malate Dehydrogenase (MDH), EC 1.1.1.299, 1.1.1.37
   L-malate + NAD+ ⇌ H+ + NADH + Oxaloacetate  (cytosol)
   Genes: 749500.3.1148_38.peg

3. ITP oxaloacetate carboxy lyase adding ITP phosphoenolpyruvate forming, irreversible (OAACLi)
   ITP(3-) + Oxaloacetate → CO2 + IDP(3-) + Phosphoenolpyruvate  (cytosol)
   Genes: HMPREF9503_RS13130 or WP_002359573.1

4. fumarate reductase (FRD7), EC 1.3.99.1
   Fumarate + Ubiquinol-8 → Ubiquinone-8 + Succinate  (cytosol)

5. succinate dehydrogenase (SUCD1), EC 1.3.5.2
   FAD + Succinate ⇌ FADH2 + Fumarate  (cytosol)
   Genes: HMPREF9503_RS12670

Genes: HMPREF9503_RS14860, HMPREF9503_RS14865, HMPREF9503_RS14855, 749500.3.1148_38.peg, HMPREF9503_RS13130, WP_002359573.1, HMPREF9503_RS12670